Tyrosine metabolism in Acinetobacter baumannii strain 470.1763
Subsystem of iCN718 strain model 470.1763, a genome-scale metabolic model of Acinetobacter baumannii strain 470.1763. It holds 17 reactions and 38 genes.

reaction | equation | compartment | EC | gene rule | PMID
5 carboxymethyl 2 hydroxymuconate delta isomerase | 5-Carboxymethyl-2-hydroxymuconate → 5-Carboxy-2-oxohept-3-enedioate | cytosol | 5.3.3.10 | ABAYE1465 | -
Maleylacetoacetate isomerase | 4 Maleylacetoacetate C8H6O6 → 4 Fumarylacetoacetate C8H6O6 | cytosol | 5.2.1.2 | ABAYE0067 | -
Fumarylacetoacetase | 4 Fumarylacetoacetate C8H6O6 + H2O ⇌ Acetoacetate + Fumarate + H+ | cytosol | 3.7.1.2 | ABAYE0068 | -
3,4-Dihydroxyphenylethyleneglycol NAD+ oxidoreductase | 3,4-Dihydroxymandelaldehyde + H+ + NADH ⇌ 3,4-Dihydroxyphenylethyleneglycol + NAD+ | cytosol | 1.1.1.1 | ABAYE0763 or ABAYE1463 or ABAYE1522 or ABAYE1861 or p2ABAYE0004 or p3ABAYE0020 or p3ABAYE0024 | -
Tyrosine transaminase | 2-Oxoglutarate + L-Tyrosine ⇌ 3-(4-Hydroxyphenyl)pyruvate + L-Glutamate | cytosol | 2.6.1.1, 2.6.1.5, 2.6.1.57 | ABAYE3130 or ABAYE3795 or ABAYE0951 | -
4 Hydroxyphenylpyruvateoxygen oxidoreductase | 3-(4-Hydroxyphenyl)pyruvate + O2 → CO2 + Homogentisate | cytosol | 1.13.11.27 | ABAYE0064 | -
HGENT | Homogentisate + NADPH + O2 ⇌ CO2 + Genald + NADP+ | cytosol | - | - | -
FBFM2 | NADH + O2 + Tyramine ⇌ Dopamine + NAD+ | cytosol | - | ABAYE0129 or ABAYE0435 or ABAYE2606 or ABAYE2614 | -
CAOPT3 | Dopamine + O2 ⇌ 3,4-Dihydroxyphenylacetaldehyde + Hydrogen peroxide + Ammonium | cytosol | - | tynA | -
DPCHR | 2-L-Carboxy-2,3-dihydroindole-5,6-quinone + H+ ⇌ CO2 + Dopamine | cytosol | - | ABAYE1027 | -
DHI56 | CO2 + Dopamine ⇌ Dhi562 | cytosol | - | - | -
FBFM3 | 4-Hydroxyphenylacetaldehyde + NADPH + O2 ⇌ S)-4-Hydroxymandelonitrile + NADP+ | cytosol | - | ABAYE0129 or ABAYE0435 or ABAYE2606 or ABAYE2614 | -
FLAVO2 | H2O + H+ + 3-hydroxyphenylacetate + NADH + O2 ⇌ 3-4-Dihydroxyphenylacetate + NAD+ | cytosol | - | ABAYE3078 | -
4 hydroxyphenylacetate 3 monooxygenase nadh | 4-Hydroxyphenylacetate + H+ + NADH + O2 ⇌ 3-4-Dihydroxyphenylacetate + H2O + NAD+ | cytosol | 1.14.14.9 | ABAYE3078 | -
CAOPT2 | O2 + Tyramine ⇌ 4-Hydroxyphenylacetate + Hydrogen peroxide + Ammonium | cytosol | - | tynA | -
OMP | N-methyltyraminium + S-Adenosyl-L-methionine ⇌ Hordenine + S-Adenosyl-L-homocysteine | cytosol | - | ABAYE0624 or ABAYE2481 or ABAYE2566 or ABAYE2771 or ABAYE2871 | -
BKCT | Glycine + 4 Hydroxyphenylacetyl CoA C29H42N7O18P3S ⇌ CoA + 4-Hydroxyphenylacetylglycine | cytosol | - | ABAYE0497 or ABAYE0625 or ABAYE1513 or ABAYE1675 or ABAYE1715 or ABAYE2153 or ABAYE2367 or ABAYE2457 or ABAYE2483 or ABAYE3572 or ABAYE3588 or ABAYE3697 | -